Nucleotide salvage pathway in Escherichia coli 178900
Subsystem of AGORA2 Escherichia coli 178900, a genome-scale metabolic model of Escherichia coli 178900, version 2.01. It holds 4 reactions and 6 genes.

reaction | equation | compartment | EC | gene rule | PMID
ADPT: Adenine Phosphoribosyltransferase | Adenine + 5-Phospho-alpha-D-ribose 1-diphosphate -> AMP + Diphosphate | cytosol | 2.4.2.7, 2.4.2.8 | WP_000127356.1 or EC178900_RS04700 | -
GUAPRT: Guanine Phosphoribosyltransferase | Guanine + 5-Phospho-alpha-D-ribose 1-diphosphate -> GMP + Diphosphate | cytosol | 2.4.2.22, 2.4.2.7, 2.4.2.8 | EC178900_RS02710 or EC178900_RS03645 | -
HXPRT: Hypoxanthine Phosphoribosyltransferase (Hypoxanthine) | Hypoxanthine + 5-Phospho-alpha-D-ribose 1-diphosphate -> IMP + Diphosphate | cytosol | 2.4.2.8 | EC178900_RS02710 | -
UPPRT: uracil phosphoribosyltransferase | 5-Phospho-alpha-D-ribose 1-diphosphate + uracil -> Diphosphate + UMP | cytosol | 2.4.2.9 | unknown gene and (EC178900_RS15600 or WP_001295473.1) | -

Genes: WP_000127356.1, EC178900_RS04700, EC178900_RS02710, EC178900_RS03645, EC178900_RS15600, WP_001295473.1